Pathway: Biosynthesis of secondary metabolites - Sporosarcina jeotgali (part 1 of 2)
KEGG pathway sjt01110
Organism: Sporosarcina jeotgali (Prokaryotes > Bacteria > Bacilli > Sporosarcina)
Projected from a reference pathway through KEGG orthologs, so not all of it need apply to this organism.
Only part of this genome's gene assignments is listed here.
Class: Pathway map

Valine/isoleucine biosynthesis, pyruvate => valine / 2-oxobutanoate => isoleucine (module M00019, complete in this genome):
(1) Pyruvate <=> (S)-2-Acetolactate. (S)-2-Acetolactate + CO2 <=> 2 Pyruvate (R00226, EC 2.2.1.6). Catalysed by acetolactate synthase I/III small subunit: ilvN (PGH26_03170).
(2) (S)-2-Acetolactate <=> 3-Hydroxy-3-methyl-2-oxobutanoic acid (R05071, EC 1.1.1.86). Catalysed by ketol-acid reductoisomerase: ilvC (PGH26_03175).
(3) 3-Hydroxy-3-methyl-2-oxobutanoic acid <=> (R)-2,3-Dihydroxy-3-methylbutanoate. (R)-2,3-Dihydroxy-3-methylbutanoate + NADP+ <=> 3-Hydroxy-3-methyl-2-oxobutanoic acid + NADPH + H+ (R04440, EC 1.1.1.86). Catalysed by ketol-acid reductoisomerase: ilvC.
* Alternative to steps 2-3: (S)-2-Acetolactate => (R)-2,3-Dihydroxy-3-methylbutanoate. (R)-2,3-Dihydroxy-3-methylbutanoate + NADP+ <=> (S)-2-Acetolactate + NADPH + H+ (R04439, EC 1.1.1.86). Catalysed by ketol-acid reductoisomerase: ilvC.
(4) (R)-2,3-Dihydroxy-3-methylbutanoate <=> 3-Methyl-2-oxobutanoic acid. (R)-2,3-Dihydroxy-3-methylbutanoate <=> 3-Methyl-2-oxobutanoic acid + H2O (R04441, EC 4.2.1.9). Catalysed by dihydroxy-acid dehydratase: ilvD (PGH26_03160).
(5) 3-Methyl-2-oxobutanoic acid <=> L-Valine. Reaction R01214.
(6) New starting compound: 2-Oxobutanoate <=> (S)-2-Aceto-2-hydroxybutanoate. Pyruvate + 2-Oxobutanoate <=> (S)-2-Aceto-2-hydroxybutanoate + CO2 (R08648, EC 2.2.1.6). Catalysed by acetolactate synthase I/III small subunit: ilvN.
(7) (S)-2-Aceto-2-hydroxybutanoate <=> (R)-3-Hydroxy-3-methyl-2-oxopentanoate (R05069, EC 1.1.1.86). Catalysed by ketol-acid reductoisomerase: ilvC.
(8) (R)-3-Hydroxy-3-methyl-2-oxopentanoate <=> (R)-2,3-Dihydroxy-3-methylpentanoate. (R)-2,3-Dihydroxy-3-methylpentanoate + NADP+ <=> (R)-3-Hydroxy-3-methyl-2-oxopentanoate + NADPH + H+ (R05068, EC 1.1.1.86). Catalysed by ketol-acid reductoisomerase: ilvC.
(9) (R)-2,3-Dihydroxy-3-methylpentanoate <=> (S)-3-Methyl-2-oxopentanoic acid. (R)-2,3-Dihydroxy-3-methylpentanoate <=> (S)-3-Methyl-2-oxopentanoic acid + H2O (R05070, EC 4.2.1.9). Catalysed by dihydroxy-acid dehydratase: ilvD.
(10) (S)-3-Methyl-2-oxopentanoic acid <=> L-Isoleucine. Reaction R02199.

Shikimate pathway, phosphoenolpyruvate + erythrose-4P => chorismate (module M00022, complete in this genome):
(1) Phosphoenolpyruvate + D-Erythrose 4-phosphate <=> 2-Dehydro-3-deoxy-D-arabino-heptonate 7-phosphate. Reaction R01826.
(2) 2-Dehydro-3-deoxy-D-arabino-heptonate 7-phosphate <=> 3-Dehydroquinate. 2-Dehydro-3-deoxy-D-arabino-heptonate 7-phosphate <=> 3-Dehydroquinate + Orthophosphate (R03083, EC 4.2.3.4). Catalysed by 3-dehydroquinate synthase: aroB (PGH26_05680).
(3) 3-Dehydroquinate <=> 3-Dehydroshikimate. 3-Dehydroquinate <=> 3-Dehydroshikimate + H2O (R03084, EC 4.2.1.10). Catalysed by 3-dehydroquinate dehydratase II: aroQ (PGH26_06445).
(4) 3-Dehydroshikimate <=> Shikimate. Shikimate + NADP+ <=> 3-Dehydroshikimate + NADPH + H+ (R02413, EC 1.1.1.25). Catalysed by shikimate dehydrogenase: aroE (PGH26_06010).
(5) Shikimate <=> Shikimate 3-phosphate. Reaction R02412.
(6) Shikimate 3-phosphate <=> 5-O-(1-Carboxyvinyl)-3-phosphoshikimate. Phosphoenolpyruvate + Shikimate 3-phosphate <=> Orthophosphate + 5-O-(1-Carboxyvinyl)-3-phosphoshikimate (R03460, EC 2.5.1.19). Catalysed by 3-phosphoshikimate 1-carboxyvinyltransferase: aroA (PGH26_05700).
(7) 5-O-(1-Carboxyvinyl)-3-phosphoshikimate <=> Chorismate. 5-O-(1-Carboxyvinyl)-3-phosphoshikimate <=> Chorismate + Orthophosphate (R01714, EC 4.2.3.5). Catalysed by chorismate synthase: aroC (PGH26_05675).

Leucine biosynthesis, 2-oxoisovalerate => 2-oxoisocaproate (module M00432, complete in this genome):
(1) 3-Methyl-2-oxobutanoic acid + Acetyl-CoA <=> alpha-Isopropylmalate. Reaction R01213.
(2) alpha-Isopropylmalate <=> (2R,3S)-3-Isopropylmalate. alpha-Isopropylmalate <=> 2-Isopropylmaleate + H2O (R03968, EC 4.2.1.33). Catalysed by 3-isopropylmalate/(R)-2-methylmalate dehydratase large subunit: leuC (PGH26_03190); 3-isopropylmalate/(R)-2-methylmalate dehydratase small subunit: leuD (PGH26_03195). Then: (2R,3S)-3-Isopropylmalate <=> 2-Isopropylmaleate + H2O (R04001, EC 4.2.1.33). Catalysed by 3-isopropylmalate/(R)-2-methylmalate dehydratase large subunit: leuC; 3-isopropylmalate/(R)-2-methylmalate dehydratase small subunit: leuD.
(3) (2R,3S)-3-Isopropylmalate => 4-Methyl-2-oxopentanoate. (2R,3S)-3-Isopropylmalate + NAD+ <=> (2S)-2-Isopropyl-3-oxosuccinate + NADH + H+ (R04426, EC 1.1.1.85). Catalysed by 3-isopropylmalate dehydrogenase: leuB (PGH26_03185). Then: 4-Methyl-2-oxopentanoate + CO2 <=> (2S)-2-Isopropyl-3-oxosuccinate (R01652). Non-enzymatic.

Cysteine biosynthesis, serine => cysteine (module M00021, complete in this genome):
(1) L-Serine <=> O-Acetyl-L-serine. L-Serine + Acetyl-CoA <=> O-Acetyl-L-serine + CoA (R00586, EC 2.3.1.30). Catalysed by serine O-acetyltransferase: cysE (PGH26_14890).
(2) O-Acetyl-L-serine + Hydrogen sulfide <=> L-Cysteine. O-Acetyl-L-serine + Hydrogen sulfide <=> L-Cysteine + Acetate (R00897, EC 2.5.1.47). Catalysed by cysteine synthase: cysK (PGH26_00435).

Histidine biosynthesis, PRPP => histidine (module M00026, partly present):
(1) 5-Phospho-alpha-D-ribose 1-diphosphate <=> 1-(5-Phospho-D-ribosyl)-ATP. 1-(5-Phospho-D-ribosyl)-ATP + Diphosphate <=> ATP + 5-Phospho-alpha-D-ribose 1-diphosphate (R01071, EC 2.4.2.17). Catalysed by ATP phosphoribosyltransferase: hisG (PGH26_10330).
(2) 1-(5-Phospho-D-ribosyl)-ATP <=> Phosphoribosyl-AMP. 1-(5-Phospho-D-ribosyl)-ATP + H2O <=> Phosphoribosyl-AMP + Diphosphate (R04035, EC 3.6.1.31). Catalysed by phosphoribosyl-AMP cyclohydrolase / phosphoribosyl-ATP pyrophosphohydrolase: hisIE (PGH26_10305).
(3) Phosphoribosyl-AMP <=> 5-(5-Phospho-D-ribosylaminoformimino)-1-(5-phosphoribosyl)-imidazole-4-carboxamide. Phosphoribosyl-AMP + H2O <=> 5-(5-Phospho-D-ribosylaminoformimino)-1-(5-phosphoribosyl)-imidazole-4-carboxamide (R04037, EC 3.5.4.19). Catalysed by phosphoribosyl-AMP cyclohydrolase / phosphoribosyl-ATP pyrophosphohydrolase: hisIE.
(4) 5-(5-Phospho-D-ribosylaminoformimino)-1-(5-phosphoribosyl)-imidazole-4-carboxamide <=> N-(5'-Phospho-D-1'-ribulosylformimino)-5-amino-1-(5''-phospho-D-ribosyl)-4-imidazolecarboxamide (R04640, EC 5.3.1.16). Catalysed by phosphoribosylformimino-5-aminoimidazole carboxamide ribotide isomerase: hisA (PGH26_10315).
(5) N-(5'-Phospho-D-1'-ribulosylformimino)-5-amino-1-(5''-phospho-D-ribosyl)-4-imidazolecarboxamide <=> D-erythro-1-(Imidazol-4-yl)glycerol 3-phosphate. N-(5'-Phospho-D-1'-ribulosylformimino)-5-amino-1-(5''-phospho-D-ribosyl)-4-imidazolecarboxamide + L-Glutamine <=> D-erythro-1-(Imidazol-4-yl)glycerol 3-phosphate + 1-(5'-Phosphoribosyl)-5-amino-4-imidazolecarboxamide + L-Glutamate (R04558, EC 4.3.2.10). Catalysed by imidazole glycerol-phosphate synthase subunit HisF: hisF (PGH26_10310).
(6) D-erythro-1-(Imidazol-4-yl)glycerol 3-phosphate <=> 3-(Imidazol-4-yl)-2-oxopropyl phosphate. D-erythro-1-(Imidazol-4-yl)glycerol 3-phosphate <=> 3-(Imidazol-4-yl)-2-oxopropyl phosphate + H2O (R03457, EC 4.2.1.19). Catalysed by imidazoleglycerol-phosphate dehydratase: hisB (PGH26_10320).
(7) 3-(Imidazol-4-yl)-2-oxopropyl phosphate <=> L-Histidinol phosphate. L-Histidinol phosphate + 2-Oxoglutarate <=> 3-(Imidazol-4-yl)-2-oxopropyl phosphate + L-Glutamate (R03243, EC 2.6.1.9). Catalysed by histidinol-phosphate aminotransferase: hisC (PGH26_05690), hisC (PGH26_10300).
(8) L-Histidinol phosphate <=> L-Histidinol. Reaction R03013.
(9) L-Histidinol <=> L-Histidinal. L-Histidinol + NAD+ <=> L-Histidinal + NADH + H+ (R03012, EC 1.1.1.23). Catalysed by histidinol dehydrogenase: hisD (PGH26_10325).
(10) L-Histidinal <=> L-Histidine. L-Histidinal + H2O + NAD+ <=> L-Histidine + NADH + H+ (R01163, EC 1.1.1.23). Catalysed by histidinol dehydrogenase: hisD.

Heme biosynthesis, plants and bacteria, glutamate => heme (module M00121, partly present):
(1) L-Glutamate <=> L-Glutamyl-tRNA(Glu). Reaction R05578.
(2) L-Glutamyl-tRNA(Glu) <=> (S)-4-Amino-5-oxopentanoate. L-Glutamyl-tRNA(Glu) + NADPH + H+ <=> (S)-4-Amino-5-oxopentanoate + tRNA(Glu) + NADP+ (R04109, EC 1.2.1.70). Catalysed by glutamyl-tRNA reductase: hemA (PGH26_08395).
(3) (S)-4-Amino-5-oxopentanoate <=> 5-Aminolevulinate. Reaction R02272.
(4) 5-Aminolevulinate <=> Porphobilinogen. 2 5-Aminolevulinate <=> Porphobilinogen + 2 H2O (R00036, EC 4.2.1.24). Catalysed by porphobilinogen synthase: hemB (PGH26_08375).
(5) Porphobilinogen <=> Hydroxymethylbilane. 4 Porphobilinogen + H2O <=> Hydroxymethylbilane + 4 Ammonia (R00084, EC 2.5.1.61). Catalysed by hydroxymethylbilane synthase: hemC (PGH26_08385).
(6) Hydroxymethylbilane <=> Uroporphyrinogen III. Reaction R03165.
(7) Uroporphyrinogen III <=> Coproporphyrinogen III. Uroporphyrinogen III <=> Coproporphyrinogen III + 4 CO2 (R03197, EC 4.1.1.37). Catalysed by uroporphyrinogen decarboxylase: hemE (PGH26_03345).
(8) Coproporphyrinogen III <=> Protoporphyrinogen IX. Reaction R03220 or R06895.
(9) Protoporphyrinogen IX <=> Protoporphyrin. Protoporphyrinogen IX + 3 Oxygen <=> Protoporphyrin + 3 Hydrogen peroxide (R03222, EC 1.3.3.4). Catalysed by protoporphyrinogen/coproporphyrinogen III oxidase: hemY (PGH26_03355).
(10) Protoporphyrin <=> Heme. Protoporphyrin + Fe2+ <=> Heme + 2 H+ (R00310, EC 4.98.1.1). Catalysed by protoporphyrin/coproporphyrin ferrochelatase: hemH (PGH26_03350).

C5 isoprenoid biosynthesis, non-mevalonate pathway (module M00096, partly present):
(1) D-Glyceraldehyde 3-phosphate + Pyruvate <=> 1-Deoxy-D-xylulose 5-phosphate. Pyruvate + D-Glyceraldehyde 3-phosphate <=> 1-Deoxy-D-xylulose 5-phosphate + CO2 (R05636, EC 2.2.1.7). Catalysed by 1-deoxy-D-xylulose-5-phosphate synthase: dxs (PGH26_06525).
(2) 1-Deoxy-D-xylulose 5-phosphate <=> 2-C-Methyl-D-erythritol 4-phosphate. Reaction R05688.
(3) 2-C-Methyl-D-erythritol 4-phosphate <=> 4-(Cytidine 5'-diphospho)-2-C-methyl-D-erythritol. 2-C-Methyl-D-erythritol 4-phosphate + CTP <=> 4-(Cytidine 5'-diphospho)-2-C-methyl-D-erythritol + Diphosphate (R05633, EC 2.7.7.60). Catalysed by 2-C-methyl-D-erythritol 4-phosphate cytidylyltransferase: ispD (PGH26_14905).
(4) 4-(Cytidine 5'-diphospho)-2-C-methyl-D-erythritol <=> 2-Phospho-4-(cytidine 5'-diphospho)-2-C-methyl-D-erythritol. 4-(Cytidine 5'-diphospho)-2-C-methyl-D-erythritol + ATP <=> 2-Phospho-4-(cytidine 5'-diphospho)-2-C-methyl-D-erythritol + ADP (R05634, EC 2.7.1.148). Catalysed by 4-diphosphocytidyl-2-C-methyl-D-erythritol kinase: ispE (PGH26_00305).
(5) 2-Phospho-4-(cytidine 5'-diphospho)-2-C-methyl-D-erythritol <=> 2-C-Methyl-D-erythritol 2,4-cyclodiphosphate. 2-Phospho-4-(cytidine 5'-diphospho)-2-C-methyl-D-erythritol <=> 2-C-Methyl-D-erythritol 2,4-cyclodiphosphate + CMP (R05637, EC 4.6.1.12). Catalysed by 2-C-methyl-D-erythritol 2,4-cyclodiphosphate synthase: ispF (PGH26_14900).
(6) 2-C-Methyl-D-erythritol 2,4-cyclodiphosphate <=> 1-Hydroxy-2-methyl-2-butenyl 4-diphosphate. 2-C-Methyl-D-erythritol 2,4-cyclodiphosphate + 2 Reduced ferredoxin <=> 1-Hydroxy-2-methyl-2-butenyl 4-diphosphate + H2O + 2 Oxidized ferredoxin (R08689, EC 1.17.7.1). Catalysed by (E)-4-hydroxy-3-methylbut-2-enyl-diphosphate synthase: ispG (PGH26_06290). Alternatively: 1-Hydroxy-2-methyl-2-butenyl 4-diphosphate + H2O + Oxidized flavodoxin <=> 2-C-Methyl-D-erythritol 2,4-cyclodiphosphate + Reduced flavodoxin (R10859, EC 1.17.7.3). Catalysed by (E)-4-hydroxy-3-methylbut-2-enyl-diphosphate synthase: ispG.
(7) 1-Hydroxy-2-methyl-2-butenyl 4-diphosphate <=> Isopentenyl diphosphate. Reaction R05884.
(8) Isopentenyl diphosphate <=> Dimethylallyl diphosphate. Reaction R01123.

Glyoxylate cycle (module M00012, partly present):
(1) Acetyl-CoA + Oxaloacetate <=> Citrate. Citrate + CoA <=> Acetyl-CoA + H2O + Oxaloacetate (R00351, EC 2.3.3.5). Catalysed by 2-methylcitrate synthase: citZ (PGH26_09715).
(2) Citrate <=> cis-Aconitate. Citrate <=> cis-Aconitate + H2O (R01325, EC 4.2.1.3). Catalysed by aconitate hydratase A / 2-methylisocitrate dehydratase: acnA (PGH26_07255).
(3) cis-Aconitate <=> Isocitrate. Isocitrate <=> cis-Aconitate + H2O (R01900, EC 4.2.1.3). Catalysed by aconitate hydratase A / 2-methylisocitrate dehydratase: acnA.
(4) Isocitrate <=> Glyoxylate. Reaction R00479.
(5) Acetyl-CoA + Glyoxylate => (S)-Malate. Reaction R00472 or R00473 then R10612.
(6) (S)-Malate <=> Oxaloacetate. (S)-Malate + NAD+ <=> Oxaloacetate + NADH + H+ (R00342, EC 1.1.1.37). Catalysed by malate dehydrogenase: mdh (PGH26_09705).

Phenylalanine biosynthesis, chorismate => phenylpyruvate => phenylalanine (module M00024, partly present):
(1) Chorismate <=> Prephenate (R01715, EC 5.4.99.5). Catalysed by chorismate mutase: aroH (PGH26_05685).
(2) Prephenate <=> Phenylpyruvate. Prephenate <=> Phenylpyruvate + H2O + CO2 (R01373, EC 4.2.1.51). Catalysed by prephenate dehydratase: pheA (PGH26_08180).
(3) Phenylpyruvate <=> L-Phenylalanine. L-Phenylalanine + 2-Oxoglutarate <=> Phenylpyruvate + L-Glutamate (R00694, EC 2.6.1.1, 2.6.1.9). Catalysed by aspartate aminotransferase: PGH26_05800; histidinol-phosphate aminotransferase: hisC.

Ornithine-ammonia cycle (module M00978, partly present):
(1) Ammonia <=> L-Glutamine. ATP + L-Glutamate + Ammonia <=> ADP + Orthophosphate + L-Glutamine (R00253, EC 6.3.1.2). Catalysed by glutamine synthetase: glnA (PGH26_07160), glnA (PGH26_07170).
(2) L-Glutamine <=> Carbamoyl phosphate. Reaction R00575.
(3) Carbamoyl phosphate <=> L-Citrulline. Carbamoyl phosphate + L-Ornithine <=> Orthophosphate + L-Citrulline (R01398, EC 2.1.3.3). Catalysed by ornithine carbamoyltransferase: argF (PGH26_09515).
(4) L-Citrulline <=> N-(L-Arginino)succinate. Reaction R01954.
(5) N-(L-Arginino)succinate <=> L-Arginine. N-(L-Arginino)succinate <=> Fumarate + L-Arginine (R01086, EC 4.3.2.1). Catalysed by argininosuccinate lyase: argH (PGH26_03225), argH (PGH26_10535).
(6) L-Arginine <=> CO2 + Ammonia. Reaction R13308.

Further reactions:
* 3-Oxo-OPC8-CoA <=> OPC6-CoA. OPC6-CoA + Acetyl-CoA <=> CoA + 3-Oxo-OPC8-CoA (R07891, EC 2.3.1.16). Catalysed by acetyl-CoA acyltransferase: PGH26_11175.
* 3-Oxo-OPC6-CoA <=> OPC4-CoA. OPC4-CoA + Acetyl-CoA <=> CoA + 3-Oxo-OPC6-CoA (R07895, EC 2.3.1.16). Catalysed by acetyl-CoA acyltransferase: PGH26_11175.
* 3-Oxo-OPC4-CoA <=> (+)-7-Isojasmonic acid CoA. (+)-7-Isojasmonic acid CoA + Acetyl-CoA <=> CoA + 3-Oxo-OPC4-CoA (R07899, EC 2.3.1.16). Catalysed by acetyl-CoA acyltransferase: PGH26_11175.
* 15-cis-Phytoene <=> all-trans-Phytofluene. 15-cis-Phytoene + Acceptor <=> all-trans-Phytofluene + Reduced acceptor (R09692, EC 1.3.99.28, 1.3.99.29, 1.3.99.31). Catalysed by phytoene desaturase: crtI (PGH26_12575), crtI (PGH26_14160).
* all-trans-Phytofluene <=> all-trans-zeta-Carotene. all-trans-Phytofluene + Acceptor <=> all-trans-zeta-Carotene + Reduced acceptor (R04787, EC 1.3.99.28, 1.3.99.29, 1.3.99.31). Catalysed by phytoene desaturase: crtI.
* all-trans-zeta-Carotene <=> all-trans-Neurosporene. all-trans-zeta-Carotene + Reduced acceptor + Oxygen <=> all-trans-Neurosporene + 2 H2O + Acceptor (R04798, EC 1.3.99.26, 1.3.99.28, 1.3.99.31). Catalysed by phytoene desaturase: crtI.
* all-trans-Neurosporene <=> Lycopene. all-trans-Neurosporene + Reduced acceptor + Oxygen <=> Lycopene + Acceptor + 2 H2O (R04800, EC 1.3.99.26, 1.3.99.31). Catalysed by phytoene desaturase: crtI.
* Acetyl-CoA <=> Acetoacetyl-CoA. 2 Acetyl-CoA <=> CoA + Acetoacetyl-CoA (R00238, EC 2.3.1.16). Catalysed by acetyl-CoA acyltransferase: PGH26_11175.
* Isochorismate <=> 2-Succinyl-5-enolpyruvyl-6-hydroxy-3-cyclohexene-1-carboxylate. Isochorismate + 2-Oxoglutarate <=> 2-Succinyl-5-enolpyruvyl-6-hydroxy-3-cyclohexene-1-carboxylate + CO2 (R08165, EC 2.2.1.9). Catalysed by 2-succinyl-5-enolpyruvyl-6-hydroxy-3-cyclohexene-1-carboxylate synthase: menD (PGH26_10740).
* 2-Succinyl-5-enolpyruvyl-6-hydroxy-3-cyclohexene-1-carboxylate <=> (1R,6R)-6-Hydroxy-2-succinylcyclohexa-2,4-diene-1-carboxylate. 2-Succinyl-5-enolpyruvyl-6-hydroxy-3-cyclohexene-1-carboxylate <=> (1R,6R)-6-Hydroxy-2-succinylcyclohexa-2,4-diene-1-carboxylate + Pyruvate (R08166, EC 4.2.99.20). Catalysed by 2-succinyl-6-hydroxy-2,4-cyclohexadiene-1-carboxylate synthase: menH (PGH26_10735).
* (1R,6R)-6-Hydroxy-2-succinylcyclohexa-2,4-diene-1-carboxylate <=> 2-Succinylbenzoate. 2-Succinylbenzoate + H2O <=> (1R,6R)-6-Hydroxy-2-succinylcyclohexa-2,4-diene-1-carboxylate (R04031, EC 4.2.1.113). Catalysed by o-succinylbenzoate synthase: menC (PGH26_05385).
* 2-Succinylbenzoyl-CoA <=> 1,4-Dihydroxy-2-naphthoyl-CoA. 2-Succinylbenzoyl-CoA <=> 1,4-Dihydroxy-2-naphthoyl-CoA + H2O (R07263, EC 4.1.3.36). Catalysed by naphthoate synthase: menB (PGH26_10730).
* Glycine <=> Ammonia. Glycine + Tetrahydrofolate + NAD+ <=> 5,10-Methylenetetrahydrofolate + Ammonia + CO2 + NADH + H+ (R01221, EC 1.4.1.27). Catalysed by glycine cleavage system P protein (glycine dehydrogenase) subunit 1: gcvPA (PGH26_06415); dihydrolipoyl dehydrogenase: lpdA (PGH26_04250), lpdA (PGH26_06590); glycine cleavage system T protein (aminomethyltransferase): gcvT (PGH26_06410); glycine cleavage system H protein: gcvH (PGH26_11160).
* 2,5-Diamino-6-(5-phospho-D-ribosylamino)pyrimidin-4(3H)-one <=> 5-Amino-6-(5'-phosphoribosylamino)uracil. 2,5-Diamino-6-(5-phospho-D-ribosylamino)pyrimidin-4(3H)-one + H2O <=> 5-Amino-6-(5'-phosphoribosylamino)uracil + Ammonia (R03459, EC 3.5.4.26). Catalysed by diaminohydroxyphosphoribosylaminopyrimidine deaminase / 5-amino-6-(5-phosphoribosylamino)uracil reductase: ribD (PGH26_15705).
* 5-Amino-6-(5'-phosphoribosylamino)uracil <=> 5-Amino-6-(5'-phospho-D-ribitylamino)uracil. 5-Amino-6-(5'-phospho-D-ribitylamino)uracil + NADP+ <=> 5-Amino-6-(5'-phosphoribosylamino)uracil + NADPH + H+ (R03458, EC 1.1.1.193). Catalysed by diaminohydroxyphosphoribosylaminopyrimidine deaminase / 5-amino-6-(5-phosphoribosylamino)uracil reductase: ribD.
* 5-Amino-6-(1-D-ribitylamino)uracil + L-3,4-Dihydroxybutan-2-one 4-phosphate <=> 6,7-Dimethyl-8-(D-ribityl)lumazine. 5-Amino-6-(1-D-ribitylamino)uracil + L-3,4-Dihydroxybutan-2-one 4-phosphate <=> 6,7-Dimethyl-8-(D-ribityl)lumazine + 2 H2O + Orthophosphate (R04457, EC 2.5.1.78). Catalysed by 6,7-dimethyl-8-ribityllumazine synthase: ribE (PGH26_15720).
* 6,7-Dimethyl-8-(D-ribityl)lumazine <=> Riboflavin. 2 6,7-Dimethyl-8-(D-ribityl)lumazine <=> Riboflavin + 5-Amino-6-(1-D-ribitylamino)uracil (R00066, EC 2.5.1.9). Catalysed by riboflavin synthase: ribE (PGH26_15710).
* Indoleglycerol phosphate <=> Indole. Indoleglycerol phosphate <=> Indole + D-Glyceraldehyde 3-phosphate (R02340, EC 4.2.1.20). Catalysed by tryptophan synthase alpha chain: trpA (PGH26_15150).
* L-Methionine <=> S-Adenosyl-L-methionine. Orthophosphate + Diphosphate + S-Adenosyl-L-methionine <=> ATP + L-Methionine + H2O (R00177, EC 2.5.1.6). Catalysed by S-adenosylmethionine synthetase: metK (PGH26_10675), metK (PGH26_12940).
* L-Aspartate 4-semialdehyde <=> (2S,4S)-4-Hydroxy-2,3,4,5-tetrahydrodipicolinate. L-Aspartate 4-semialdehyde + Pyruvate <=> (2S,4S)-4-Hydroxy-2,3,4,5-tetrahydrodipicolinate + H2O (R10147, EC 4.3.3.7). Catalysed by 4-hydroxy-tetrahydrodipicolinate synthase: dapA (PGH26_05185), dapA (PGH26_08740).
* (2S,4S)-4-Hydroxy-2,3,4,5-tetrahydrodipicolinate <=> 2,3,4,5-Tetrahydrodipicolinate. 2,3,4,5-Tetrahydrodipicolinate + NAD+ + H2O <=> (2S,4S)-4-Hydroxy-2,3,4,5-tetrahydrodipicolinate + NADH + H+ (R04198, EC 1.17.1.8). Catalysed by 4-hydroxy-tetrahydrodipicolinate reductase: dapB (PGH26_05755).
* (2S,4S)-4-Hydroxy-2,3,4,5-tetrahydrodipicolinate <=> 2,3,4,5-Tetrahydrodipicolinate. 2,3,4,5-Tetrahydrodipicolinate + NADP+ + H2O <=> (2S,4S)-4-Hydroxy-2,3,4,5-tetrahydrodipicolinate + NADPH + H+ (R04199, EC 1.17.1.8). Catalysed by 4-hydroxy-tetrahydrodipicolinate reductase: dapB.
* meso-2,6-Diaminoheptanedioate <=> L-Lysine. meso-2,6-Diaminoheptanedioate <=> L-Lysine + CO2 (R00451, EC 4.1.1.20). Catalysed by diaminopimelate decarboxylase: lysA (PGH26_05470).
* 1-(2-Carboxyphenylamino)-1-deoxy-D-ribulose 5-phosphate <=> Indoleglycerol phosphate. 1-(2-Carboxyphenylamino)-1-deoxy-D-ribulose 5-phosphate <=> Indoleglycerol phosphate + CO2 + H2O (R03508, EC 4.1.1.48). Catalysed by indole-3-glycerol phosphate synthase: trpC (PGH26_15165).
* Indoleglycerol phosphate <=> L-Tryptophan. L-Serine + Indoleglycerol phosphate <=> L-Tryptophan + D-Glyceraldehyde 3-phosphate + H2O (R02722, EC 4.2.1.20). Catalysed by tryptophan synthase alpha chain: trpA.
* 3-Methyl-2-oxobutanoic acid <=> 2-Dehydropantoate. 5,10-Methylenetetrahydrofolate + 3-Methyl-2-oxobutanoic acid + H2O <=> Tetrahydrofolate + 2-Dehydropantoate (R01226, EC 2.1.2.11). Catalysed by 3-methyl-2-oxobutanoate hydroxymethyltransferase: panB (PGH26_05775).
* (R)-Pantoate + beta-Alanine <=> Pantothenate. ATP + (R)-Pantoate + beta-Alanine <=> AMP + Diphosphate + Pantothenate (R02473, EC 6.3.2.1). Catalysed by pantoate--beta-alanine ligase: panC (PGH26_05780).
* L-Homoserine <=> O-Phospho-L-homoserine. ATP + L-Homoserine <=> ADP + O-Phospho-L-homoserine (R01771, EC 2.7.1.39). Catalysed by homoserine kinase: thrB (PGH26_00155).
